One subsystem of Path2Models BMID000000141547, a genome-scale metabolic model of Bacillus subtilis subsp. subtilis str. RO-NN-1: 2 reactions and 1 gene.
The model assigns no subsystems; reactions are grouped by the KEGG pathway of their KEGG reaction, so a group may be only a fragment of its pathway. Arrows are two-way because the pipeline did not curate directions.

reaction | equation | compartment | EC | gene rule | PMID
retinol:NAD+ oxidoreductase | H(+) + NADH(2-) + retinal ⇌ all-trans-retinol + NAD(+) | intracellular | 1.1.1.1, 1.1.1.105 | I33_2738 | -
retinol: NADP+ oxidoreductase | H(+) + retinal + NADPH ⇌ all-trans-retinol + NADP(+) | intracellular | 1.1.1.-, 1.1.1.105, 1.1.1.300 | I33_2738 | -

Subsystem: Retinol metabolism